Path2Models BMID000000141140: Riboflavin metabolism
Organism: Burkholderia rhizoxinica (strain DSM 19002 / CIP 109453 / HKI 454)
11 reactions and 18 genes.
The model assigns no subsystems; reactions are grouped by the KEGG pathway of their KEGG reaction, so a group may be only a fragment of its pathway. Arrows are two-way because the pipeline did not curate directions.

1. ATP:FMN adenylyltransferase, EC 2.7.7.2
   H(+) + ATP + flavin mononucleotide ⇌ diphosphate(3-) + FAD  (intracellular)
   Genes: RBRH_00935 or MetaCyc_GJIB_559_MONOMER
   KEGG R00161

2. GTP 7,8-8,9-dihydrolase (diphosphate-forming), EC 3.5.4.25
   3 H2O + GTP ⇌ 2 H(+) + diphosphate(3-) + formate + 2,5-diamino-4-hydroxy-6-(5-phosphonatoribosylamino)pyrimidine(3-)  (intracellular)
   Genes: RBRH_00550 or RBRH_01418 or MetaCyc_GJIB_2181_MONOMER or MetaCyc_GJIB_2359_MONOMER or MetaCyc_GJIB_3160_MONOMER
   KEGG R00425

3. 2,5-Diamino-6-hydroxy-4-(5-phosphoribosylamino)-pyrimidine 2-aminohydrolase, EC 3.5.4.26
   H(+) + H2O + 2,5-diamino-4-hydroxy-6-(5-phosphonatoribosylamino)pyrimidine(3-) ⇌ NH4(+) + 5-amino-6-(5-phospho-D-ribosylamino)uracil  (intracellular)
   Genes: RBRH_01413 or MetaCyc_GJIB_2353_MONOMER
   KEGG R03459

4. 5-amino-6-(5-phosphoribitylamino)uracil:NADP+ 1'-oxidoreductase, EC 1.1.1.193
   H(+) + 5-amino-6-(5-phospho-D-ribosylamino)uracil + NADPH ⇌ 5-amino-6-(5-phospho-D-ribitylamino)uracil + NADP(+)  (intracellular)
   Genes: RBRH_01413 or MetaCyc_GJIB_2353_MONOMER
   KEGG R03458

5. R07280, EC 3.1.3.-
   5-amino-6-(D-ribitylamino)uracil + phosphate ⇌ 5-amino-6-(5-phospho-D-ribitylamino)uracil + H2O  (intracellular)
   KEGG R07280

6. FMNH2:NADP+ oxidoreductase, EC 1.5.1.-, 1.5.1.29, 1.5.1.38, 1.5.1.39
   2 H(+) + flavin mononucleotide + NADPH ⇌ FMNH2 + NADP(+)  (intracellular)
   Genes: MetaCyc_GJIB_3379_MONOMER or MetaCyc_GJIB_882_MONOMER or MetaCyc_GJIB_2357_MONOMER
   KEGG R05706

7. D-ribulose 5-phosphate formate-lyase (L-3,4-dihydroxybutan-2-one 4-phosphate-forming), EC 4.1.99.12
   H(+) + 1-deoxy-L-glycero-tetrulose 4-phosphate + formate ⇌ D-ribulose 5-phosphate(2-)  (intracellular)
   Genes: RBRH_01418 or RBRH_02002 or MetaCyc_GJIB_2520_MONOMER
   KEGG R07281

8. ATP:riboflavin 5'-phosphotransferase, EC 2.7.1.26
   H(+) + flavin mononucleotide + ADP ⇌ riboflavin + ATP  (intracellular)
   Genes: RBRH_00935 or MetaCyc_GJIB_559_MONOMER
   KEGG R00549

9. 6,7-Dimethyl-8-(1-D-ribityl)lumazine:6,7-dimethyl-8-(1-D-ribityl)lumazine 2,3-butanediyltransferase, EC 2.5.1.9
   H(+) + riboflavin + 5-amino-6-(D-ribitylamino)uracil ⇌ H(+) + 2 6,7-dimethyl-8-(1-D-ribityl)lumazine  (intracellular)
   Genes: RBRH_01414 or MetaCyc_GJIB_2354_MONOMER or MetaCyc_GJIB_2360_MONOMER
   KEGG R00066

10. 5-amino-6-(D-ribitylamino)uracil butanedionetransferase, EC 2.5.1.78, 2.5.1.9
   H(+) + 6,7-dimethyl-8-(1-D-ribityl)lumazine + 2 H2O + phosphate ⇌ H(+) + 1-deoxy-L-glycero-tetrulose 4-phosphate + 5-amino-6-(D-ribitylamino)uracil  (intracellular)
   Genes: RBRH_01419 or MetaCyc_GJIB_2360_MONOMER
   KEGG R04457

11. CTP:riboflavin 5'-phosphotransferase, EC 2.7.1.161
   H(+) + CDP + flavin mononucleotide ⇌ riboflavin + CTP(3-)  (intracellular)
   Genes: RBRH_00935
   KEGG R08574